2420310.3 (emmamglass/PATHGENN): genome-scale metabolic model of Streptococcus sp. FDAARGOS_522
File 2420310.3.sbml in the GitHub repository emmamglass/PATHGENN.

The model has 981 reactions, 1053 metabolites and 688 genes. Metabolites by compartment: cytosol 1003, extracellular 50.
The model file names no subsystems; reactions are grouped by the subsystem or pathway that their identifiers have in BiGG, VMH, KEGG or MetaCyc, so a group may be only a fragment of its pathway.

Subsystems (reactions, genes):
- Reactions with no subsystem: 91, 88
- Purine metabolism: 82, 77
- Pyrimidine metabolism: 65, 54
- Exchange and demand reactions: 51, 0
- Transport: 42, 0
- Fatty acid biosynthesis: 37, 19
- Glycolysis / Gluconeogenesis: 27, 38
- Metabolism of xenobiotics by cytochrome P450: 21, 6
- Cysteine and methionine metabolism: 19, 29
- Pentose phosphate pathway: 18, 31
- Glycine, serine and threonine metabolism: 17, 21
- Phenylalanine metabolism: 17, 16
- Amino sugar and nucleotide sugar metabolism: 17, 19
- Galactose metabolism: 16, 23
- Arginine and proline metabolism: 16, 23
- Nicotinate and nicotinamide metabolism: 15, 19
- Fatty acid elongation: 15, 3
- Phenylalanine, tyrosine and tryptophan biosynthesis: 14, 18
- Ubiquinone and other terpenoid-quinone biosynthesis: 14, 6
- Starch and sucrose metabolism: 14, 19
- Valine, leucine and isoleucine degradation: 13, 5
- Alanine, aspartate and glutamate metabolism: 13, 18
- One carbon pool by folate: 13, 12
- Terpenoid backbone biosynthesis: 12, 10
- Pentose and glucuronate interconversions: 12, 12
- Fructose and mannose metabolism: 12, 24
- Glycerophospholipid metabolism: 11, 8
- Folate biosynthesis: 11, 7
- Pantothenate and CoA biosynthesis: 10, 9
- Riboflavin metabolism: 10, 18
- Drug metabolism - other enzymes: 10, 13
- Porphyrin and chlorophyll metabolism: 10, 10
- Pyruvate metabolism: 9, 16
- Methane metabolism: 8, 8
- Thiamine metabolism: 8, 7
- Glycerolipid metabolism: 8, 14
- Lysine biosynthesis: 8, 9
- Vitamin B6 metabolism: 8, 5
- Peptidoglycan biosynthesis: 7, 11
- Benzoate degradation: 7, 8
- Xylene degradation: 7, 4
- Selenocompound metabolism: 6, 18
- Butanoate metabolism: 6, 4
- Streptomycin biosynthesis: 6, 9
- Glyoxylate and dicarboxylate metabolism: 5, 11
- Fatty Acid Degradation: 5, 7
- Sulfur metabolism: 5, 4
- Limonene and pinene degradation: 5, 4
- Fluorobenzoate degradation: 5, 1
- Steroid hormone biosynthesis: 5, 2
- Aminobenzoate degradation: 4, 7
- Propanoate metabolism: 4, 7
- Drug metabolism - cytochrome P450: 4, 4
- Glutathione metabolism: 4, 4
- Carbon fixation in photosynthetic organisms: 3, 7
- D-Glutamine and D-glutamate metabolism: 3, 4
- Tryptophan metabolism: 3, 4
- Nitrogen metabolism: 3, 9
- Nitrotoluene degradation: 3, 2
- Inositol phosphate metabolism: 3, 4
- Sphingolipid metabolism: 3, 3
- D-Alanine metabolism: 3, 5
- Valine, leucine and isoleucine biosynthesis: 3, 3
- Ascorbate and aldarate metabolism: 2, 8
- Styrene degradation: 2, 5
- Lipopolysaccharide biosynthesis: 2, 2
- Taurine and hypotaurine metabolism: 2, 3
- Naphthalene degradation: 2, 4
- Tyrosine metabolism: 2, 4
- Histidine metabolism: 2, 2
- Aminoacyl-tRNA biosynthesis: 2, 4
- Lipoic acid metabolism: 2, 3
- Biotin metabolism: 2, 2
- Phenylpropanoid biosynthesis: 2, 2
- Cyanoamino acid metabolism: 2, 1
- capsaicin biosynthesis: 2, 0
- Lysine degradation: 1, 1
- Biosynthesis of ansamycins: 1, 5
- pyruvate fermentation to acetate and lactate I: 1, 5
- beta-Alanine metabolism: 1, 1
- unsaturated, even numbered fatty acid beta-oxidation: 1, 1
- Chloroalkane and chloroalkene degradation: 1, 4
- Retinol metabolism: 1, 3
- superpathway of (Kdo)2-lipid A biosynthesis: 1, 1
- Chlorocyclohexane and chlorobenzene degradation: 1, 2
- Glycosphingolipid biosynthesis - ganglio series: 1, 2
- Biosynthesis of unsaturated fatty acids: 1, 4
- Penicillin and cephalosporin biosynthesis: 1, 1
- Caprolactam degradation: 1, 2
- cyanate degradation: 1, 1
- glycerol degradation V: 1, 5
- enterobacterial common antigen biosynthesis: 1, 1
- Phosphonate and phosphinate metabolism: 1, 1
- molybdenum cofactor biosynthesis: 1, 2
- ribose phosphorylation: 1, 1
- Citrate cycle (TCA cycle): 1, 2
- superpathway of seleno-compound metabolism: 1, 1
- superpathway of cytosolic glycolysis (plants), pyruvate dehydrogenase and TCA cycle: 1, 2
- Synthesis and degradation of ketone bodies: 1, 1
- Butirosin and neomycin biosynthesis: 1, 1
- N-Glycan biosynthesis: 1, 2
- Flavone and flavonol biosynthesis: 1, 1
- trehalose degradation I (low osmolarity): 1, 1
- base-degraded thiamine salvage: 1, 1
- Geraniol degradation: 1, 1
- rubber biosynthesis: 1, 0
- nitrate reduction II (assimilatory): 1, 0
- L-lysine biosynthesis I: 1, 0
- toluene degradation IV (aerobic) (via catechol): 1, 0
- L-lysine degradation XI (mammalian): 1, 0
- iron reduction and absorption: 1, 0
- orthanilate degradation: 1, 0
- 2-amino-3-carboxymuconate semialdehyde degradation to glutaryl-CoA: 1, 0
- poly(ribitol phosphate) wall teichoic acid biosynthesis I (B. subtilis): 1, 0
- nitrate reduction I (denitrification): 1, 0
- Tropane, piperidine and pyridine alkaloid biosynthesis: 1, 0
- 4-aminophenol degradation: 1, 0
- Bisphenol degradation: 1, 0
- L-methionine biosynthesis IV (archaea): 1, 0
- assimilatory sulfate reduction II: 1, 0
- nitrate reduction V (assimilatory): 1, 0
- suberin monomers biosynthesis: 1, 0
- hydrogen production I: 1, 0
- 1,3-propanediol biosynthesis (engineered): 1, 0
- nitrite-dependent anaerobic methane oxidation: 1, 0

Biomass reaction Biomass Reaction: 0.4 Protein biosynthesis + 0.15 RNA transcription + 0.05 DNA replication + 0.05 Lipid + 0.2 Cell Wall polymer + 0.2 Cofactor Pool + 20 H2O + 20 ATP => Biomass + 20 ADP + 20 Phosphate